One subsystem of KBase model GCF_000022265.1, a genome-scale metabolic model of Geotalea daltonii FRC-32: 5 reactions and 8 genes.
The model file names no subsystems; reactions are grouped by the subsystem or pathway that their identifiers have in BiGG, VMH, KEGG or MetaCyc, so a group may be only a fragment of its pathway.

reaction | equation | compartment | EC | gene rule | PMID
carbonate hydro-lyase (carbon-dioxide-forming) | H+ + H2CO3 ⇌ H2O + CO2 | cytosol | 4.2.1.1 | GEOB_RS13910 | -
ammonia:ferricytochrome-c oxidoreductase | 2 H2O + NH3 + 6 Cytochrome c3+ ⇌ 8 H+ + Nitrite + 6 Cytochrome c2+ | cytosol | 1.7.2.2 | GEOB_RS15455 | -
ammonium-hydroxide:NADP+ oxidoreductase | 3 NADH + 5 H+ + Nitrite → 2 H2O + 3 NAD + NH3 | cytosol | 1.6.6.-, 1.7.1.15, 1.7.1.4 | GEOB_RS16280 or (GEOB_RS16275 and GEOB_RS05215) | -
Nitrite reductase (NAD(P)H) | 3 NADPH + 5 H+ + Nitrite → 2 H2O + 3 NADP + NH3 | cytosol | 1.7.1.4 | GEOB_RS16280 or (GEOB_RS05215 and GEOB_RS16275) | -
reduced ferredoxin:dinitrogen oxidoreductase (ATP-hydrolysing) | 16 H2O + 16 ATP + N2 + 8 Reducedferredoxin ⇌ 16 ADP + 16 Phosphate + 2 NH3 + 6 H+ + 8 Oxidizedferredoxin + H2 | cytosol | 1.18.6.1 | GEOB_RS12770 or GEOB_RS12780 or GEOB_RS12765 | -

Genes: GEOB_RS16280, GEOB_RS16275, GEOB_RS05215, GEOB_RS13910, GEOB_RS15455, GEOB_RS12770, GEOB_RS12780, GEOB_RS12765

Subsystem: Nitrogen metabolism